Exchange and demand reactions in an organism or community that the file does not name
Subsystem of SRR9274595.asm1 (Gibbons-Lab/2021_microbiome_course_data), a genome-scale metabolic model of an organism or community that the file does not name. It holds 228 reactions.

Boundary reactions, cytosol, leaves the system: 2-Octaprenyl-6-hydroxyphenol; P-Cresol; Lipoate (protein bound).
Boundary reactions, extracellular space, both ways: (S)-Propane-1,2-diol; 1,5-Diaminopentane; 2,5-diketo-D-gluconate; 2-Aminoethylphosphonate; 2-Dehydro-D-gluconate; N 2 methyl 3 5 dinitrophenyl 4 methyl 3 5 dinitroaniline; 2 methylpropanoic acid; 2-Phosphoglycolate; N N bis 3 5 dinitrotolyl amine; 3 methylbutanoic acid; 3-Oxoadipate; 4-Aminobutanoate; 4-Amino-5-hydroxymethyl-2-methylpyrimidine; 4-Hydroxy-benzyl alcohol; 4-Hydroxybenzoate; Trans 4 Hydroxy L proline; 5'-deoxyribose; L-alanine-L-glutamate; Alpha L Arabinan; L-Cysteate; 3 hydroxy 5Z 8Z tetradecedienic acid; D-Arabitol; L Arabinitol; Acetoacetate; Acetaldehyde; N-Acetyl-D-glucosamine; N-Acetyl-D-mannosamine; N-Acetylneuraminate; R Acetoin; Acetamide; Adenine; 2-Oxoglutarate; Beta-Alanine; Ala L asp L; Ala L glu L; D-Alanine; L-Alanine; N-Acetyl-D-glucosamine(anhydrous)N-Acetylmuramic acid; L-Arabinose; Alpha-L-Arabinan (3 subunits); Arbutin 6-phosphate; Arbutin; L-Arginine; L-Ascorbate; L-Asparagine; Arsenite; L-Aspartate; Biotin; Benzyl alcohol; Calcium; Cellobiose; Cys Gly; Choline; Choline sulfate; N,N'-diacetylchitobiose; Citrate; Chloride; CO2; Carbon monoxide; Coenzyme A; Co2+; Creatine cytosol; L-Carnitine; Creatinine; Copper; L-Cysteine; Decanoate (n-C10:0); Dextrin; 4,5-dihydroxy-2,3-pentanedione; Deoxyribose; 1-deoxy-D-xylulose; Enterochelin; Ethanolamine; Fe2+; Iron (Fe3+); Fe(III)dicitrate; Ferrypyoverdine P putida KT2440 specific; Fe-enterobactin; Folate; N-Formimidoyl-L-glutamate; D-Fructose; L-fuculose; Sn-Glycero-3-phosphocholine; Sn-Glycero-3-phosphoethanolamine; Glycerophosphoglycerol; Sn-Glycero-3-phospho-1-inositol; Glycerophosphoserine; Beta D-Galactose; D-Galactose; Galactitol; D-Glucosamine; Glycolaldehyde; D-Glucose; Alpha D-glucose; D-Glucarate; L-Glutamine; L-Glutamate; Beta-1,3/1,4-glucan (Barley, n=4, Glc beta1->3,4 Glc); Beta-1,3/1,4-glucan (Barley, n=6, Glc beta1->3,4 Glc); Glutarate; Gly asn L; Gly asp L; Glycine; Gly glu L; Gly pro L C7H12N2O3; D-Glyceraldehyde; Glycine betaine; Glycerol 3-phosphate; Glycerol; Glycolate; Reduced glutathione; Guanine; H2O; Hydrogen sulfide; H+; Bicarbonate; Hexanesulfonate; L-Histidine; Hexanoate (n-C6:0); Hypoxanthine; Isobutanol; Isocitrate; Indole 3 acetaldehyde; L-Isoleucine; Indole 3 acetate; Myo-Inositol; Iron bound extracellular staphyloferrin A; Iron bound extracellular staphyloferrin B; Potassium; Lactose; L-Leucine; Lipoate; Laminaribiose; L-Lysine; D-Malate; L-Malate; Maltose; Maltoheptaose; Maltohexaose; Maltotriose; Maltotetraose; D-Mannose; Mannobiose (beta-1,4); Mannotriose (beta-1,4); Melibiose; Methanol; Met L ala L C8H16N2O3S; D-Methionine; L-Methionine; L methionine R oxide.
Boundary reactions, extracellular space, both ways: L Methionine S oxide; L-methionine-R-sulfoxide; L-Methionine Sulfoxide; Magnesium; S-Methyl-L-methionine; Manganese; D-Mannitol 1-phosphate; D-Mannitol; Molybdate; Methanesulfonate; Nicotinamide; Ammonium; Nitrite; Nitrate; O2; Octanoate (n-C8:0); Ornithine; Oxalate; Phenylacetaldehyde; Phenylethyl alcohol; Phenethylamine; L-Phenylalanine; Protoheme; Phosphate; Propionate (n-C3:0); Propanoyl phosphate; Diphosphate; L-Proline; Proline-histidine-glutamine tripeptide; Putrescine; Pyoverdine P putida specific; Raffinose; Ribitol; D-Ribose; Riboflavin C17H20N4O6; L-Rhamnose; Sulfur; Salmochelin-S4; Salmochelin-S4-Fe-III; D-Sorbitol; Selenate; D-Serine; L-Serine; Serine-glutamine-glycine tripeptide; Shikimate; Selenite; Sulfite; Sulfate; Spermidine; Staphyloferrin A; Staphyloferrin B; Succinate; Sucrose; L-tartrate; Taurine; Tetrathionate; Thiamin; L-Threonine; 2 4 6 Trinitrotoluene; Trehalose; L-Tryptophan; Thiosulfate; L-Tyrosine; Undecaprenyl diphosphate; Undecaprenyl phosphate; Uracil; Urate; Urea; L-Valine; Xanthine; Xylotriose; D-Xylose; Xylan (4 backbone units, 1 glcur side chain); Xylobiose; Zinc.